iCN718 strain model 980514.3: Starch and sucrose metabolism
Organism: Acinetobacter baumannii strain 980514.3
3 reactions and 2 genes.

- H2O + Alpha,alpha'-Trehalose 6-phosphate => D-Glucose 6-phosphate + D-Glucose in the cytosol. Trehalose-6-phosphate hydrolase (EC 3.2.1.122, 3.2.1.93), no gene assigned.
- D-Glucose 6-phosphate + UDPglucose <=> H+ + Alpha,alpha'-Trehalose 6-phosphate + UDP C9H11N2O12P2 in the cytosol. Alpha,alpha-trehalose-phosphate synthase (UDP-forming) (EC 2.4.1.15), encoded by ABAYE3007.
- H2O + Alpha,alpha'-Trehalose 6-phosphate => Phosphate + Trehalose in the cytosol. Trehalose-phosphatase (EC 3.1.3.12), encoded by ABAYE3006.

Genes: ABAYE3007, ABAYE3006